One subsystem of Bacteroides sp. 20_3 (Tharos-ux/miscoto_tp), a genome-scale metabolic model of Parabacteroides sp. 20_3: 4 reactions and 4 genes.

1. Arogenate dehydrogenase (NAD+), EC 1.3.1.43
   NAD+ + L-Arogenate <-> CO2 + NADH + L-tyrosine  (cytosol)
   Genes: 469591.4.peg.2333

2. tyrosine transaminase, EC 2.6.1.5
   2-Oxoglutarate + L-tyrosine <-> L-glutamate(1-) + 3-(4-hydroxyphenyl)pyruvate  (cytosol)
   Genes: 0000000.0.peg.2335 or 0000000.0.peg.2854

3. prephenate dehydrogenase, EC 1.3.1.12
   NAD+ + Prephenate -> CO2 + NADH + 3-(4-hydroxyphenyl)pyruvate  (cytosol)
   Genes: 469591.4.peg.2333

4. PrephenateNADP+ oxidoreductase(decarboxylating), EC 1.3.1.13
   NADP+ + Prephenate -> NADPH + CO2 + 3-(4-hydroxyphenyl)pyruvate  (cytosol)
   Genes: 0000000.0.peg.2333

Subsystem: Tyrosine metabolism